One subsystem of protein (wtscott31/megasphaera-mjr8396c-gem), a genome-scale metabolic model of Bifidobacterium adolescentis: 3 reactions and 2 genes.

reaction | equation | compartment | EC | gene rule | PMID
L-glutamate 1-carboxy-lyase (4-aminobutanoate-forming) | H+ + L-Glutamate -> CO2 + GABA | cytosol | 4.1.1.15 | WP_202961500.1 | -
L-aspartate 1-carboxy-lyase (beta-alanine-forming) | H+ + L-Aspartate -> CO2 + beta-Alanine | cytosol | 4.1.1.15 | WP_202961500.1 | -
3-Sulfo-L-alanine carboxy-lyase (taurine-forming) | H+ + L-Cysteate -> CO2 + Taurine | cytosol | 4.1.1.15 | WP_038444224.1 or WP_202961500.1 | -

Genes: WP_202961500.1, WP_038444224.1

Subsystem: L-glutamate degradation IX (via 4-aminobutanoate)